bin.57 (ParkinsonLab/Chicken_microbiome): toluene degradation to benzoate
Organism: an organism or community that the file does not name
6 reactions and 1 gene.

reaction | equation | compartment | EC | gene rule | PMID
4-hydroxybenzaldehyde:NAD+ oxidoreductase | H2O + NAD + p-Hydroxybenzaldehyde <=> 2 H+ + NADH + 4-Hydroxybenzoate | cytosol | 1.2.1.28 | k141_76473_3008_1731 | -
Benzaldehyde:NAD+ oxidoreductase | H2O + NAD + Benzaldehyde <=> 2 H+ + NADH + Benzoate | cytosol | 1.2.1.28 | k141_76473_3008_1731 | -
p-Methylbenzaldehyde:NADP+ oxidoreductase | H2O + NADP + p-Tolualdehyde <=> 2 H+ + NADPH + Toluate | cytosol | 1.2.1.7 | k141_76473_3008_1731 | -
rxn03934 | H2O + NADP + o-Tolualdehyde <=> 2 H+ + NADPH + o-Toluate | cytosol | 1.2.1.7 | k141_76473_3008_1731 | -
rxn03935 | H2O + NADP + m-Tolualdehyde <=> 2 H+ + NADPH + m-toluate | cytosol | 1.2.1.7 | k141_76473_3008_1731 | -
3-hydroxybenzaldehyde:NAD+ oxidoreductase | H2O + NAD + 3-Hydroxybenzaldehyde <=> 2 H+ + NADH + 3-Hydroxybenzoate | cytosol | 1.2.1.28 | k141_76473_3008_1731 | -